2702.457 (emmamglass/bacterialvaginosis_interactions): Peptidoglycan biosynthesis
Organism: Gardnerella vaginalis
9 reactions and 1 gene.
The model file names no subsystems; reactions are grouped by the subsystem or pathway that their identifiers have in BiGG, VMH, KEGG or MetaCyc, so a group may be only a fragment of its pathway.
The model names genes by KEGG entries, such as slac:SKTS_14590. These are probably homologs, not this organism's own genes.

1. Udp-N-Acetylmuramoyl-L-Alanyl-D-Glutamyl-L-Lysine:Alanyl-D-Alanine Ligase (Adp-Forming), EC 6.3.2.10
   UDP-N-acetylmuramoyl-L-alanyl-D-glutamyl-L-lysine + ATP + Ala-Ala ⇌ UDP-N-acetylmuramoyl-L-alanyl-D-glutamyl-L-lysyl-D-alanyl-D-alanine + ADP + Phosphate + H+  (cytosol)
   Genes: slac:SKTS_14590

2. C55-Isoprenyl Pyrophosphatase, EC 3.6.1.27
   Bactoprenyl diphosphate + H2O → (2Z,6Z,10Z,14Z,18Z,22Z,26Z,30Z,34E,38E)-3,7,11,15,19,23,27,31,35,39,43-undecamethyltetratetraconta-2,6,10,14,18,22,26,30,34,38,42-undecaen-1-yl phosphate + Phosphate + 2 H+  (cytosol)

3. Udpmurac(Oyl-L-Ala-D-Gamma-Glu-L-Lys-D-Ala-D-Ala):Undecaprenyl-Phosphate Phospho-N-Acetylmuramoyl-Pentapeptide-Transferase
   UDPMurAc(oyl-L-Ala-D-gamma-Glu-L-Lys-D-Ala-D-Ala) + (2Z,6Z,10Z,14Z,18Z,22Z,26Z,30Z,34E,38E)-3,7,11,15,19,23,27,31,35,39,43-undecamethyltetratetraconta-2,6,10,14,18,22,26,30,34,38,42-undecaen-1-yl phosphate ⇌ UMP + MurAc(oyl-L-Ala-D-gamma-Glu-L-Lys-D-Ala-D-Ala)-diphospho- undecaprenol  (cytosol)

4. Udp-N-Acetylmuramoyl-L-Alanyl-Gamma-D-Glutamyl-Meso-2,6-Diaminopimeloyl-D-Alanyl-D-Alanine:Undecaprenyl-Phosphate Phospho-N-Acetylmuramoyl-Pentapeptide-Transferase, EC 2.7.8.13
   Undecaprenylphosphate + UDP-N-acetylmuramoyl-L-alanyl-D-glutamyl-6-carboxy-L-lysyl-D-alanyl- D-alanine ⇌ Undecaprenyl-diphospho-N-acetylmuramoyl-L-alanyl-D-glutamyl-meso-2-6-diaminopimeloyl-D-alanyl-D-alanine + UMP  (cytosol)

5. Udp-N-Acetyl-D-Glucosamine:Undecaprenyl-Diphospho-N-Acetylmuramoyl-L-Alanyl-Gamma-D-Glutamyl-Meso-2,6-Diaminopimeloyl-D-Alanyl-D-Alanine 4-Beta-N-Acetylglucosaminlytransferase, EC 2.4.1.227
   Undecaprenyl-diphospho-N-acetylmuramoyl-L-alanyl-D-glutamyl-meso-2-6-diaminopimeloyl-D-alanyl-D-alanine + UDP-N-acetylglucosamine ⇌ Undecaprenyl-diphospho-N-acetylmuramoyl--N-acetylglucosamine-L-ala-D-glu-meso-2-6-diaminopimeloyl-D-ala-D-ala + UDP  (cytosol)

6. Udp-N-Acetyl-D-Glucosamine:N-Acetyl-Alpha-D-Muramyl(Oyl-L-Ala-Gamma-D-Glu-L-Lys-D-Ala-D-Ala)-Diphosphoundecaprenol 4-Beta-N-Acetylglucosaminlytransferase, EC 2.4.1.227
   MurAc(oyl-L-Ala-D-gamma-Glu-L-Lys-D-Ala-D-Ala)-diphospho- undecaprenol + UDP-N-acetylglucosamine ⇌ Undecaprenyl-diphospho-N-acetylmuramoyl-(N-acetylglucosamine)-L-alanyl-gamma-D-glutamyl-L-lysyl-D-alanyl-D-alanine + UDP  (cytosol)

7. Undecaprenyl-diphosphate phosphohydrolase, EC 3.6.1.27
   Bactoprenyl diphosphate + H2O → Phosphate + 2 H+ + Undecaprenylphosphate  (cytosol)

8. UDP-N-acetylmuramoyl-L-alanyl-D-glutamate:L-lysine ligase, EC 6.3.2.7
   ATP + L-Lysine + UDP-N-acetylmuramoyl-L-alanyl-D-glutamate → UDP-N-acetylmuramoyl-L-alanyl-gamma-D-glutamyl-L-lysine + ADP + Phosphate + H+  (cytosol)

9. UDP-N-acetylmuramoyl-L-alanyl-D-glutamyl-L-lysine:alanyl-D-alanine, EC 6.3.2.10
   UDP-N-acetylmuramoyl-L-alanyl-gamma-D-glutamyl-L-lysine + ATP + Ala-Ala → UDPMurAc(oyl-L-Ala-D-gamma-Glu-L-Lys-D-Ala-D-Ala) + ADP + Phosphate + H+  (cytosol)